Kineococcus radiotolerans SRS30216 (ModelSEED/ProjectNotebooks): Pentose phosphate pathway
Organism: Kineococcus radiotolerans SRS30216 = ATCC BAA-149
12 reactions and 20 genes.
The model file names no subsystems; reactions are grouped by the subsystem or pathway that their identifiers have in BiGG, VMH, KEGG or MetaCyc, so a group may be only a fragment of its pathway.

reaction | equation | compartment | EC | gene rule | PMID
beta-D-Glucose-6-phosphate:NADP+ 1-oxoreductase | beta-D-Glucose 6-phosphate + NADP ⇌ NADPH + 6-phospho-D-glucono-1-5-lactone + H+ | cytosol | 1.1.1.49 | peg_608 or peg_1281 | -
6-Phospho-D-glucono-1,5-lactone lactonohydrolase | H2O + 6-phospho-D-glucono-1-5-lactone ⇌ H+ + 6-Phospho-D-gluconate | cytosol | 3.1.1.31 | peg_611 | -
ATP:D-Gluconate 6-phosphotransferase | ATP + GLCN ⇌ ADP + 6-Phospho-D-gluconate | cytosol | 2.7.1.12 | peg_3455 or peg_4647 | -
6-Phospho-D-gluconate:NADP+ 2-oxidoreductase (decarboxylating) | 6-Phospho-D-gluconate + NADP → NADPH + CO2 + D-Ribulose5-phosphate | cytosol | 1.1.1.351, 1.1.1.44 | peg_2658 or peg_3539 | -
D-Ribose-5-phosphate ketol-isomerase | ribose-5-phosphate ⇌ D-Ribulose5-phosphate | cytosol | 5.3.1.6 | peg_1162 or peg_4122 or peg_4141 | -
D-Ribulose-5-phosphate 3-epimerase | D-Ribulose5-phosphate ⇌ D-Xylulose5-phosphate | cytosol | 5.1.3.1 | peg_2273 | -
Sedoheptulose-7-phosphate:D-glyceraldehyde-3-phosphate | Sedoheptulose7-phosphate + Glyceraldehyde3-phosphate ⇌ D-Xylulose5-phosphate + ribose-5-phosphate | cytosol | 2.2.1.1 | peg_606 | -
ATP:D-ribose-5-phosphate pyrophosphotransferase | ATP + ribose-5-phosphate ⇌ PRPP + AMP | cytosol | 2.7.6.1 | peg_1047 or peg_1314 | -
ATP:2-dehydro-3-deoxy-D-gluconate 6-phosphotransferase | ATP + 2-keto-3-deoxygluconate ⇌ ADP + 2-Keto-3-deoxy-6-phosphogluconate | cytosol | 2.7.1.178, 2.7.1.45 | peg_3981 or peg_719 | -
2-dehydro-3-deoxy-D-gluconate-6-phosphate | 2-Keto-3-deoxy-6-phosphogluconate ⇌ Pyruvate + Glyceraldehyde3-phosphate | cytosol | 4.1.2.-, 4.1.2.14 | peg_3980 or peg_718 | -
Sedoheptulose-7-phosphate:D-glyceraldehyde-3-phosphate | Sedoheptulose7-phosphate + Glyceraldehyde3-phosphate ⇌ D-Erythrose4-phosphate + D-fructose-6-phosphate | cytosol | 2.2.1.2 | peg_607 | -
D-Glucono-1,5-lactone lactonohydrolase | H2O + Gluconolactone ⇌ GLCN + H+ | cytosol | 3.1.1.17 | peg_3335 | -

Genes: peg_1047, peg_1314, peg_1162, peg_4122, peg_4141, peg_611, peg_606, peg_3980, peg_718, peg_3455, peg_4647, peg_608, peg_1281, peg_3981, peg_719, peg_2658, peg_3539, peg_2273, peg_3335, peg_607